Selenocompound metabolism - Pseudomonas putida S16
KEGG pathway ppt00450
Organism: Pseudomonas putida S16 (Prokaryotes > Bacteria > other Gammaproteobacteria > Pseudomonas)
The steps and any description are KEGG's general ones. This genome's genes are matched to them by orthology.
Class: Metabolism > Metabolism of other amino acids

## Reactions
Hydrogen selenide => Selenophosphoric acid. ATP + Hydrogen selenide + H2O <=> AMP + Selenophosphoric acid + Orthophosphate (R03595, EC 2.7.9.3). Catalysed by selenide, water dikinase: PPS_0878.
L-Seryl-tRNA(Sec) + Selenophosphoric acid => L-Selenocysteinyl-tRNA(Sec). L-Seryl-tRNA(Sec) + Selenophosphoric acid <=> L-Selenocysteinyl-tRNA(Sec) + Orthophosphate (R08219, EC 2.9.1.1). Catalysed by L-seryl-tRNA(Ser) seleniumtransferase: PPS_0490.
Selenate => Adenylyl selenate. ATP + Selenate <=> Diphosphate + Adenylyl selenate (R04929, EC 2.7.7.4). Catalysed by bifunctional enzyme CysN/CysC: PPS_4387; sulfate adenylyltransferase subunit 2: PPS_4388.
Se-Methyl-L-selenocysteine => Methaneselenol. Se-Methyl-L-selenocysteine + H2O <=> Pyruvate + Ammonia + Methaneselenol (R09366, EC 4.4.1.1). Catalysed by cystathionine gamma-lyase: PPS_3955.
L-Selenocysteine => L-Selenocystathionine. O-Phosphorylhomoserine + L-Selenocysteine <=> L-Selenocystathionine + Orthophosphate (R04944, EC 2.5.1.48). Catalysed by cystathionine gamma-synthase: PPS_0659.
Selenohomocysteine => L-Selenomethionine. Selenohomocysteine + 5-Methyltetrahydropteroyltri-L-glutamate <=> L-Selenomethionine + Tetrahydropteroyltri-L-glutamate (R09365, EC 2.1.1.13, 2.1.1.14). Catalysed by 5-methyltetrahydrofolate--homocysteine methyltransferase: PPS_1961; 5-methyltetrahydropteroyltriglutamate--homocysteine methyltransferase: PPS_4467.
L-Selenomethionine => Methaneselenol. L-Selenomethionine + H2O <=> Methaneselenol + Ammonia + 2-Oxobutanoate (R04770, EC 4.4.1.1, 4.4.1.11). Catalysed by cystathionine gamma-lyase: PPS_3955; methionine-gamma-lyase: PPS_4385.
L-Selenomethionine => Selenomethionyl-tRNA(Met). ATP + L-Selenomethionine + tRNA(Met) <=> AMP + Diphosphate + Selenomethionyl-tRNA(Met) (R04773, EC 6.1.1.10). Catalysed by methionyl-tRNA synthetase: PPS_4158.
L-Selenocysteine => L-Selenocystathionine. O-Succinyl-L-homoserine + L-Selenocysteine <=> L-Selenocystathionine + Succinate (R04946, EC 2.5.1.48). Catalysed by cystathionine gamma-synthase: PPS_0659.
